2420309.3 (emmamglass/Bacterial_Pathogens_GENRE_Database): Porphyrin and chlorophyll metabolism
Organism: Streptococcus sp. FDAARGOS_521
18 reactions and 15 genes.
The model file names no subsystems; reactions are grouped by the subsystem or pathway that their identifiers have in BiGG, VMH, KEGG or MetaCyc, so a group may be only a fragment of its pathway.
The model names genes by KEGG entries, such as pth:PTH_0951. These are probably homologs, not this organism's own genes.

1. S-Adenosyl-L-Methionine:Cobalt-Precorrin-5B (C1)-Methyltransferase (rxn07587_c), EC 2.1.1.195
   Cobalt-precorrin 5B + S-Adenosyl-L-methionine <=> Cobalt-precorrin 6 + S-Adenosyl-homocysteine + H+  (cytosol)
   Genes: pth:PTH_0951 or fpa:FPR_29210 or fpr:FP2_02770

2. Uroporphyrinogen Methyltransferase (rxn35413_c), EC 2.1.1.107
   UroporphyrinogenIII + 2 S-Adenosyl-L-methionine <=> 2 S-Adenosyl-homocysteine + H+ + Precorrin 2  (cytosol)
   Genes: tig:THII_0982

3. rxn07588 (rxn07588_c), EC 2.1.1.-, 2.1.1.132
   S-Adenosyl-L-methionine + Cobalt-precorrin 6B <=> Cobalt-precorrin 7 + S-Adenosyl-homocysteine + H+  (cytosol)
   Genes: mfe:Mefer_0878

4. S-Adenosyl-L-methionine:uroporphyrin-III C-methyltransferase (rxn02774_c), EC 1.3.1.76
   Precorrin 2 + NAD <=> Sirohydrochlorin + NADH + 2 H+  (cytosol)
   Genes: tig:THII_0982

5. Sirohydrochlorin Ferrochelatase (rxn28987_c), EC 4.99.1.4
   Fe2+ + Sirohydrochlorin <=> Siroheme + 2 H+  (cytosol)
   Genes: tig:THII_0982

6. Anaerobic Cobalt Chelatase (rxn37661_c), EC 4.99.1.3
   Co2+ + Sirohydrochlorin <=> Cobalt-precorrin 2 + 2 H+  (cytosol)
   Genes: kal:KALB_1452

7. CobT (rxn38087_c), EC 2.4.2.21
   Dimethylbenzimidazole + Nicotinate ribonucleotide <=> Niacin + alpha-Ribazole 5'-phosphate + H+  (cytosol)
   Genes: bpl:BURPS1106A_1037 or bpsa:BBU_1201

8. adenosylcobyric acid synthase (glutamine-hydrolysing) (rxn03540_c), EC 6.3.5.10
   Adenosyl cobyrinate diamide + 4 H2O + 4 ATP + 4 L-Glutamine <=> Adenosylcobyric acid + 4 ADP + 4 Phosphate + 4 L-Glutamate + 4 H+  (cytosol)
   Genes: metf:CFE53_05520

9. Glutamate--Trna Ligase (rxn32256_c), EC 6.1.1.17, 6.1.1.24
   tRNA-Glu + ATP + L-Glutamate <=> L-Glutamyl-tRNA-Glu + PPi + AMP + H+  (cytosol)
   Genes: sag:SAG0113

10. precorrin-8X methylmutase (rxn04052_c), EC 5.4.1.2, 5.4.99.60
   Cobalt-precorrin 8 <=> Cobyrinate + H+  (cytosol)
   Genes: gei:GEI7407_2575

11. Precorrin 8X 11,12-methylmutase (rxn03512_c), EC 5.4.1.2, 5.4.99.61
   Precorrin 8 + 3 H+ <=> Hydrogenobyrinate  (cytosol)
   Genes: gei:GEI7407_2575

12. Coproporphyrinogen-Iii:S-Adenosyl-L-Methionine Oxidoreductase(Decarboxylating) (rxn32318_c), EC 1.3.98.3, 1.3.99.22
   CoproporphyrinogenIII + 2 S-Adenosyl-L-methionine <=> ProtoporphyrinogenIX + 2 5'-Deoxyadenosine + 2 CO2 + 2 L-Methionine  (cytosol)
   Genes: bwh:A9C19_05950

13. Protoporphyrinogen-IX:oxygen oxidoreductase (rxn02304_c), EC 1.3.3.4
   3 O2 + 2 ProtoporphyrinogenIX <=> 2 Protoporphyrin + 6 H2O  (cytosol)

14. Fe(II):oxygen oxidoreductase (rxn00056_c), EC 1.16.3.1
   4 Fe2+ + O2 + 4 H+ <=> 4 fe3 + 2 H2O  (cytosol)

15. rxn11667 (rxn11667_c)
   13(1)-Oxo-Mg-protoporphyrin IX 13-monomethyl ester + A <=> Divinylprotochlorophyllide + AH2  (cytosol)
   Genes: cyj:Cyan7822_3999 or tur:AT726_06940

16. rxn11666 (rxn11666_c)
   13(1)-Hydroxy-Mg-protoporphyrin IX 13-monomethyl ester + A <=> 13(1)-Oxo-Mg-protoporphyrin IX 13-monomethyl ester + AH2  (cytosol)
   Genes: cyj:Cyan7822_3999 or tur:AT726_06940

17. rxn11665 (rxn11665_c)
   Mg-Protoporphyrin IX 13-monomethyl ester + H2O + A <=> 13(1)-Hydroxy-Mg-protoporphyrin IX 13-monomethyl ester + AH2  (cytosol)
   Genes: cyj:Cyan7822_3999 or tur:AT726_06940

18. Bilirubin beta-diglucuronide glucuronosohydrolase (rxn15504_c), EC 1.-.-.-
   Bilirubin-bisglucuronoside + 2 H2O + 3 AH2 <=> D-Urobilinogen + 2 beta-D-Glucuronic acid + 3 A  (cytosol)
   Genes: sag:SAG0698